filtered-Reactions.tbl (DriesClose/Validation-PaRMMoSaHN): fluoroacetate and fluorothreonine biosynthesis
Organism: an organism or community that the file does not name
11 reactions and 2 genes.

1. Adenosine:phosphate alpha-D-ribosyltransferase (rxn01138_c0), EC 2.4.2.1
   Phosphate + Adenosine <-> Adenine + Ribose 1-phosphate  (cytosol)
   Genes: BPNJPA_00385
   KEGG R01561; MetaNetX MNXR103343

2. Deoxyadenosine:orthophosphate ribosyltransferase (rxn01859_c0), EC 2.4.2.1
   Phosphate + Deoxyadenosine <-> Adenine + deoxyribose-1-phosphate  (cytosol)
   Genes: BPNJPA_00385
   KEGG R02557; MetaNetX MNXR103344

3. Deoxyguanosine:orthophosphate ribosyltransferase (rxn01446_c0), EC 2.4.2.2, 2.4.2.4
   Phosphate + Deoxyguanosine <-> Guanine + deoxyribose-1-phosphate  (cytosol)
   Genes: BPNJPA_00385 or BPNJPA_00405
   KEGG R01969; MetaNetX MNXR103346

4. guanosine:phosphate alpha-D-ribosyltransferase (rxn01548_c0), EC 2.4.2.1
   Phosphate + Guanosine <-> Ribose 1-phosphate + Guanine  (cytosol)
   Genes: BPNJPA_00385
   KEGG R02147; MetaNetX MNXR103345

5. inosine:phosphate alpha-D-ribosyltransferase (rxn01358_c0), EC 2.4.2.1
   Phosphate + Inosine <-> Ribose 1-phosphate + HYXN  (cytosol)
   Genes: BPNJPA_00385
   KEGG R01863; MetaNetX MNXR103347

6. Deoxyinosine:orthophosphate ribosyltransferase (rxn01985_c0), EC 2.4.2.2, 2.4.2.4
   Phosphate + Deoxyinosine <-> HYXN + deoxyribose-1-phosphate  (cytosol)
   Genes: BPNJPA_00385 or BPNJPA_00405
   KEGG R02748; MetaNetX MNXR103348

7. deoxyuridine:orthophosphate 2-deoxy-D-ribosyltransferase (rxn01799_c0), EC 2.4.2.2, 2.4.2.4
   Phosphate + Deoxyuridine <-> Uracil + deoxyribose-1-phosphate  (cytosol)
   Genes: BPNJPA_00385 or BPNJPA_00405
   KEGG R02484; MetaNetX MNXR97818

8. purine-nucleoside:phosphate ribosyltransferase (rxn01684_c0), EC 2.4.2.1
   Phosphate + Nebularine <-> Ribose 1-phosphate + Purine  (cytosol)
   Genes: BPNJPA_00385
   KEGG R08368; MetaNetX MNXR103350

9. N-Ribosylnicotinamide:orthophosphate ribosyltransferase (rxn01646_c0), EC 2.4.2.1
   Phosphate + N-Ribosylnicotinamide -> H+ + Ribose 1-phosphate + Nicotinamide  (cytosol)
   Genes: BPNJPA_00385
   KEGG R02294; MetaNetX MNXR103048

10. Nicotinate D-ribonucleoside:orthophosphate ribosyltransferase (rxn01647_c0), EC 2.4.2.1
   Phosphate + Nicotinate D-ribonucleoside -> H+ + Ribose 1-phosphate + Niacin  (cytosol)
   Genes: BPNJPA_00385
   KEGG R02295; MetaNetX MNXR102011

11. Xanthosine:orthophosphate ribosyltransferase (rxn01649_c0), EC 2.4.2.1
   Phosphate + Xanthosine -> Ribose 1-phosphate + XAN  (cytosol)
   Genes: BPNJPA_00385
   KEGG R02297; MetaNetX MNXR103349